A KEGG organism pathway
Organism: Lacinutrix sp. 5H-3-7-4 (Prokaryotes > Bacteria > Bacteroidota > Lacinutrix)
The steps and any description are KEGG's general ones. This genome's genes are matched to them by orthology.
Only part of this genome's gene assignments is listed here.

[Reaction sequence 1 (genes listed for only part of it)]
1. Propanoyl-CoA => (S)-Methylmalonyl-CoA. Reaction R01859.
2. (S)-Methylmalonyl-CoA <=> (R)-Methylmalonyl-CoA. (R)-Methylmalonyl-CoA <=> (S)-Methylmalonyl-CoA (R02765, EC 5.1.99.1). Catalysed by methylmalonyl-CoA/ethylmalonyl-CoA epimerase: Lacal_0970.
3. (R)-Methylmalonyl-CoA <=> Succinyl-CoA (R00833, EC 5.4.99.2). Catalysed by methylmalonyl-CoA mutase: Lacal_1884, Lacal_1886.

[Further reactions]
* L-Leucine <=> 4-Methyl-2-oxopentanoate. L-Leucine + 2-Oxoglutarate <=> 4-Methyl-2-oxopentanoate + L-Glutamate (R01090, EC 2.6.1.42). Catalysed by branched-chain amino acid aminotransferase: Lacal_0261, Lacal_1629, Lacal_2147.
* 4-Methyl-2-oxopentanoate + Thiamin diphosphate => 3-Methyl-1-hydroxybutyl-ThPP. 4-Methyl-2-oxopentanoate + Thiamin diphosphate <=> 3-Methyl-1-hydroxybutyl-ThPP + CO2 (R07601, EC 1.2.4.4). Catalysed by 2-oxoisovalerate dehydrogenase E1 component: Lacal_1630, Lacal_2539.
* 3-Methyl-1-hydroxybutyl-ThPP + Enzyme N6-(lipoyl)lysine <=> [Dihydrolipoyllysine-residue (2-methylpropanoyl)transferase] S-(3-methylbutanoyl)dihydrolipoyllysine + Thiamin diphosphate (R07602, EC 1.2.4.4). Catalysed by 2-oxoisovalerate dehydrogenase E1 component: Lacal_1630, Lacal_2539.
* Enzyme N6-(dihydrolipoyl)lysine => Enzyme N6-(lipoyl)lysine. Enzyme N6-(dihydrolipoyl)lysine + NAD+ <=> Enzyme N6-(lipoyl)lysine + NADH + H+ (R07618, EC 1.8.1.4). Catalysed by dihydrolipoyl dehydrogenase: Lacal_2231, Lacal_2688.
* 3-Methylcrotonyl-CoA => 3-Methylglutaconyl-CoA. ATP + 3-Methylcrotonyl-CoA + HCO3- <=> ADP + Orthophosphate + 3-Methylglutaconyl-CoA (R04138, EC 6.4.1.4). Catalysed by 3-methylcrotonyl-CoA carboxylase beta subunit: Lacal_2321.
* (S)-3-Hydroxy-3-methylglutaryl-CoA => Acetoacetate. (S)-3-Hydroxy-3-methylglutaryl-CoA <=> Acetyl-CoA + Acetoacetate (R01360, EC 4.1.3.4). Catalysed by hydroxymethylglutaryl-CoA lyase: Lacal_0083.
* L-Leucine <=> 4-Methyl-2-oxopentanoate. L-Leucine + H2O + NAD+ <=> 4-Methyl-2-oxopentanoate + Ammonia + NADH + H+ (R01088, EC 1.4.1.9). Catalysed by leucine dehydrogenase: Lacal_1929.
* 3-Methyl-2-oxobutanoic acid + Thiamin diphosphate => 2-Methyl-1-hydroxypropyl-ThPP. 3-Methyl-2-oxobutanoic acid + Thiamin diphosphate <=> 2-Methyl-1-hydroxypropyl-ThPP + CO2 (R07599, EC 1.2.4.4). Catalysed by 2-oxoisovalerate dehydrogenase E1 component: Lacal_1630, Lacal_2539.
* 2-Methyl-1-hydroxypropyl-ThPP + Enzyme N6-(lipoyl)lysine <=> [Dihydrolipoyllysine-residue (2-methylpropanoyl)transferase] S-(2-methylpropanoyl)dihydrolipoyllysine + Thiamin diphosphate (R07600, EC 1.2.4.4). Catalysed by 2-oxoisovalerate dehydrogenase E1 component: Lacal_1630, Lacal_2539.
* (S)-3-Methyl-2-oxopentanoic acid + Thiamin diphosphate => 2-Methyl-1-hydroxybutyl-ThPP. (S)-3-Methyl-2-oxopentanoic acid + Thiamin diphosphate <=> 2-Methyl-1-hydroxybutyl-ThPP + CO2 (R07603, EC 1.2.4.4). Catalysed by 2-oxoisovalerate dehydrogenase E1 component: Lacal_1630, Lacal_2539.
* Enzyme N6-(lipoyl)lysine + 2-Methyl-1-hydroxybutyl-ThPP => [Dihydrolipoyllysine-residue (2-methylpropanoyl)transferase] S-(2-methylbutanoyl)dihydrolipoyllysine + Thiamin diphosphate. 2-Methyl-1-hydroxybutyl-ThPP + Enzyme N6-(lipoyl)lysine <=> [Dihydrolipoyllysine-residue (2-methylpropanoyl)transferase] S-(2-methylbutanoyl)dihydrolipoyllysine + Thiamin diphosphate (R07604, EC 1.2.4.4). Catalysed by 2-oxoisovalerate dehydrogenase E1 component: Lacal_1630, Lacal_2539.
* 2-Methylacetoacetyl-CoA => Propanoyl-CoA + Acetyl-CoA. Propanoyl-CoA + Acetyl-CoA <=> CoA + 2-Methylacetoacetyl-CoA (R00927, EC 2.3.1.16). Catalysed by acetyl-CoA acyltransferase: Lacal_1968.
* Acetyl-CoA <=> Acetoacetyl-CoA. 2 Acetyl-CoA <=> CoA + Acetoacetyl-CoA (R00238, EC 2.3.1.16, 2.3.1.9). Catalysed by acetyl-CoA C-acetyltransferase: Lacal_2604; acetyl-CoA acyltransferase: Lacal_1968.
* (S)-Methylmalonate semialdehyde => Methylmalonate. (S)-Methylmalonate semialdehyde + NAD+ + H2O <=> Methylmalonate + NADH + H+ (R03869, EC 1.2.1.3). Catalysed by aldehyde dehydrogenase (NAD+): Lacal_2297.
* Acetoacetate <=> Acetoacetyl-CoA. Succinyl-CoA + Acetoacetate <=> Succinate + Acetoacetyl-CoA (R00410, EC 2.8.3.5). Catalysed by 3-oxoacid CoA-transferase subunit A: Lacal_1098; 3-oxoacid CoA-transferase subunit B: Lacal_1099.
* L-Valine <=> 3-Methyl-2-oxobutanoic acid. L-Valine + 2-Oxoglutarate <=> 3-Methyl-2-oxobutanoic acid + L-Glutamate (R01214, EC 2.6.1.42). Catalysed by branched-chain amino acid aminotransferase: Lacal_0261, Lacal_1629, Lacal_2147.
* L-Valine <=> 3-Methyl-2-oxobutanoic acid. L-Valine + H2O + NAD+ <=> 3-Methyl-2-oxobutanoic acid + Ammonia + NADH + H+ (R01434, EC 1.4.1.9). Catalysed by leucine dehydrogenase: Lacal_1929.
* L-Isoleucine <=> (S)-3-Methyl-2-oxopentanoic acid. L-Isoleucine + 2-Oxoglutarate <=> (S)-3-Methyl-2-oxopentanoic acid + L-Glutamate (R02199, EC 2.6.1.42). Catalysed by branched-chain amino acid aminotransferase: Lacal_0261, Lacal_1629, Lacal_2147.

The pathway described above: Valine, leucine and isoleucine degradation - Lacinutrix sp. 5H-3-7-4
KEGG pathway lan00280
Class: Metabolism > Amino acid metabolism
